Pseudomonas_syringae_pv__syringae_B728a_SEED_model (roschlec/phdproject): Reactions with no subsystem (part 3 of 4)
Organism: Pseudomonas syringae
472 reactions and 376 genes.

reaction | equation | compartment | EC | gene rule | PMID
rxn08308_c0: CDP-diacylglycerol synthetase (n-C14:1) | CTP + 1,2-ditetradec-7-enoyl-sn-glycerol 3-phosphate <=> PPi + H+ + CDP-1,2-ditetradec-7-enoylglycerol | cytosol_0 | 2.7.7.41 | fig|205918.64.peg.1365 | -
rxn09207_c0: Phosphatidylserine syntase (n-C14:1) | L-Serine + CDP-1,2-ditetradec-7-enoylglycerol => CMP + 2 H+ + phosphatidylserine ditetradec-7-enoyl | cytosol_0 | 2.7.8.8 | fig|205918.64.peg.855 or fig|205918.64.peg.3295 | -
rxn09199_c0: Phosphatidylserine decarboxylase (n-C14:1) | 2 H+ + phosphatidylserine ditetradec-7-enoyl <=> CO2 + phosphatidylethanolamine ditetradec-7-enoyl | cytosol_0 | 4.1.1.65 | fig|205918.64.peg.567 | -
rxn08088_c0: 1-octadecanoyl-sn-glycerol 3-phosphate O-acyltransferase (n-C18:0) | 2 H+ + Octadecanoyl-ACP + 1-octadecanoyl-sn-glycerol 3-phosphate => ACP + 1,2-dioctadecanoyl-sn-glycerol 3-phosphate | cytosol_0 | 2.3.1.51 | fig|205918.64.peg.4128 or fig|205918.64.peg.9 or fig|205918.64.peg.1600 | -
rxn05392_c0: 7-methyl-octanoyl-ACP:malonyl-[acyl-carrier-protein] C-acyltransferase (decarboxylating) | Malonyl-acyl-carrierprotein- + 7-methyl-octanoyl-ACP => CO2 + ACP + 9-methyl-3-oxo-decanoyl-ACP | cytosol_0 | 2.3.1.0 | fig|205918.64.peg.1664 and fig|205918.64.peg.3531 | -
rxn05393_c0: 9-methyl-3-oxo-decanoyl-ACP:NADP+ oxidoreductase | NADPH + H+ + 9-methyl-3-oxo-decanoyl-ACP <=> NADP + 9-methyl-3-hydroxy-decanoyl-ACP | cytosol_0 | 1.1.1.0 | fig|205918.64.peg.4155 or fig|205918.64.peg.653 or fig|205918.64.peg.4010 or fig|205918.64.peg.3606 or fig|205918.64.peg.1662 or fig|205918.64.peg.2521 or fig|205918.64.peg.2486 or fig|205918.64.peg.3605 | -
rxn05394_c0: 9-methyl-3-hydroxy-decanoyl-ACP hydro-lyase | 9-methyl-3-hydroxy-decanoyl-ACP => 9-methyl-trans-dec-2-enoyl-ACP + H2O | cytosol_0 | 4.2.1.0 | unknown gene | -
rxn05441_c0: 9-methyl-trans-dec-2-enoyl-ACP:NAD+ oxidoreductase (A-specific) | NADH + H+ + 9-methyl-trans-dec-2-enoyl-ACP => NAD + 9-methyl-decanoyl-ACP | cytosol_0 | 1.3.1.0 | fig|205918.64.peg.1769 | -
rxn05396_c0: 9-methyl-decanoyl-ACP:malonyl-[acyl-carrier-protein] C-acyltransferase (decarboxylating) | Malonyl-acyl-carrierprotein- + 9-methyl-decanoyl-ACP => CO2 + ACP + 11-methyl-3-oxo-dodecanoyl-ACP | cytosol_0 | 2.3.1.0 | fig|205918.64.peg.3531 and fig|205918.64.peg.1664 | -
rxn05397_c0: 11-methyl-3-oxo-dodecanoyl-ACP:NADP+ oxidoreductase | NADPH + H+ + 11-methyl-3-oxo-dodecanoyl-ACP <=> NADP + 11-methyl-3-hydroxy-dodecanoyl-ACP | cytosol_0 | 1.1.1.0 | fig|205918.64.peg.3605 or fig|205918.64.peg.2486 or fig|205918.64.peg.2521 or fig|205918.64.peg.1662 or fig|205918.64.peg.3606 or fig|205918.64.peg.4010 or fig|205918.64.peg.653 or fig|205918.64.peg.4155 | -
rxn05398_c0: 11-methyl-3-hydroxy-dodecanoyl-ACP hydro-lyase | 11-methyl-3-hydroxy-dodecanoyl-ACP => 11-methyl-trans-dodec-2-enoyl-ACP + H2O | cytosol_0 | 4.2.1.0 | unknown gene | -
rxn05442_c0: 11-methyl-trans-dodec-2-enoyl-ACP:NAD+ oxidoreductase (A-specific) | NADH + H+ + 11-methyl-trans-dodec-2-enoyl-ACP => NAD + 11-methyl-dodecanoyl-ACP | cytosol_0 | 1.3.1.0 | fig|205918.64.peg.1769 | -
rxn05400_c0: 11-methyl-dodecanoyl-ACP:malonyl-[acyl-carrier-protein] C-acyltransferase (decarboxylating) | Malonyl-acyl-carrierprotein- + 11-methyl-dodecanoyl-ACP => CO2 + ACP + 13-methyl-3-oxo-tetra-decanoyl-ACP | cytosol_0 | 2.3.1.0 | fig|205918.64.peg.1664 and fig|205918.64.peg.3531 | -
rxn05401_c0: 13-methyl-3-oxo-tetra-decanoyl-ACP:NADP+ oxidoreductase | NADPH + H+ + 13-methyl-3-oxo-tetra-decanoyl-ACP <=> NADP + 13-methyl-3-hydroxy-tetra-decanoyl-ACP | cytosol_0 | 1.1.1.0 | fig|205918.64.peg.1662 or fig|205918.64.peg.3606 or fig|205918.64.peg.4010 or fig|205918.64.peg.3605 or fig|205918.64.peg.2486 or fig|205918.64.peg.2521 or fig|205918.64.peg.653 or fig|205918.64.peg.4155 | -
rxn05402_c0: 13-methyl-3-hydroxy-tetra-decanoyl-ACP hydro-lyase | 13-methyl-3-hydroxy-tetra-decanoyl-ACP => H2O + 13-methyl-trans-tetra-dec-2-enoyl-ACP | cytosol_0 | 4.2.1.0 | unknown gene | -
rxn05443_c0: 13-methyl-trans-tetra-dec-2-enoyl-ACP:NAD+ oxidoreductase (A-specific) | NADH + H+ + 13-methyl-trans-tetra-dec-2-enoyl-ACP => NAD + 13-methyl-tetra-decanoyl-ACP | cytosol_0 | 1.3.1.0 | fig|205918.64.peg.1769 | -
rxn05404_c0: 13-methyl-tetra-decanoyl-ACP:malonyl-[acyl-carrier-protein] C-acyltransferase (decarboxylating) | Malonyl-acyl-carrierprotein- + 13-methyl-tetra-decanoyl-ACP => CO2 + ACP + 15-methyl-3-oxo-hexa-decanoyl-ACP | cytosol_0 | 2.3.1.0 | fig|205918.64.peg.3531 and fig|205918.64.peg.1664 | -
rxn05405_c0: 15-methyl-3-oxo-hexa-decanoyl-ACP:NADP+ oxidoreductase | NADPH + H+ + 15-methyl-3-oxo-hexa-decanoyl-ACP <=> NADP + 15-methyl-3-hydroxy-hexa-decanoyl-ACP | cytosol_0 | 1.1.1.0 | fig|205918.64.peg.3605 or fig|205918.64.peg.2486 or fig|205918.64.peg.2521 or fig|205918.64.peg.1662 or fig|205918.64.peg.3606 or fig|205918.64.peg.4010 or fig|205918.64.peg.4155 or fig|205918.64.peg.653 | -
rxn05406_c0: 15-methyl-3-hydroxy-hexa-decanoyl-ACP hydro-lyase | 15-methyl-3-hydroxy-hexa-decanoyl-ACP => H2O + 15-methyl-trans-hexa-dec-2-enoyl-ACP | cytosol_0 | 4.2.1.0 | unknown gene | -
rxn05407_c0: 15-methyl-trans-hexa-dec-2-enoyl-ACP:NADP+ oxidoreductase (A-specific) | NADPH + H+ + 15-methyl-trans-hexa-dec-2-enoyl-ACP => NADP + 15-methyl-hexa-decanoyl-ACP | cytosol_0 | 1.3.1.0 | fig|205918.64.peg.5016 | -
rxn05444_c0: 15-methyl-trans-hexa-dec-2-enoyl-ACP:NAD+ oxidoreductase (A-specific) | NADH + H+ + 15-methyl-trans-hexa-dec-2-enoyl-ACP => NAD + 15-methyl-hexa-decanoyl-ACP | cytosol_0 | 1.3.1.0 | fig|205918.64.peg.1769 | -
rxn05403_c0: 13-methyl-trans-tetra-dec-2-enoyl-ACP:NADP+ oxidoreductase (A-specific) | NADPH + H+ + 13-methyl-trans-tetra-dec-2-enoyl-ACP => NADP + 13-methyl-tetra-decanoyl-ACP | cytosol_0 | 1.3.1.0 | fig|205918.64.peg.5016 | -
rxn05399_c0: 11-methyl-trans-dodec-2-enoyl-ACP:NADP+ oxidoreductase (A-specific) | NADPH + H+ + 11-methyl-trans-dodec-2-enoyl-ACP => NADP + 11-methyl-dodecanoyl-ACP | cytosol_0 | 1.3.1.0 | fig|205918.64.peg.5016 | -
rxn05395_c0: 9-methyl-trans-dec-2-enoyl-ACP:NADP+ oxidoreductase (A-specific) | NADPH + H+ + 9-methyl-trans-dec-2-enoyl-ACP => NADP + 9-methyl-decanoyl-ACP | cytosol_0 | 1.3.1.0 | fig|205918.64.peg.5016 | -
rxn05367_c0: 6-methyl-octanoyl-ACP:malonyl-[acyl-carrier-protein] C-acyltransferase (decarboxylating) | Malonyl-acyl-carrierprotein- + 6-methyl-octanoyl-ACP => CO2 + ACP + 8-methyl-3-oxo-decanoyl-ACP | cytosol_0 | 2.3.1.0 | fig|205918.64.peg.3531 and fig|205918.64.peg.1664 | -
rxn05368_c0: 8-methyl-3-oxo-decanoyl-ACP:NADP+ oxidoreductase | NADPH + H+ + 8-methyl-3-oxo-decanoyl-ACP <=> NADP + 8-methyl-3-hydroxy-decanoyl-ACP | cytosol_0 | 1.1.1.0 | fig|205918.64.peg.1662 or fig|205918.64.peg.3606 or fig|205918.64.peg.4010 or fig|205918.64.peg.3605 or fig|205918.64.peg.2486 or fig|205918.64.peg.2521 or fig|205918.64.peg.653 or fig|205918.64.peg.4155 | -
rxn05369_c0: 8-methyl-3-hydroxy-decanoyl-ACP hydro-lyase | 8-methyl-3-hydroxy-decanoyl-ACP => H2O + 8-methyl-trans-dec-2-enoyl-ACP | cytosol_0 | 4.2.1.0 | unknown gene | -
rxn05435_c0: 8-methyl-trans-dec-2-enoyl-ACP:NAD+ oxidoreductase (A-specific) | NADH + H+ + 8-methyl-trans-dec-2-enoyl-ACP => NAD + 8-methyl-decanoyl-ACP | cytosol_0 | 1.3.1.0 | fig|205918.64.peg.1769 | -
rxn05371_c0: 8-methyl-decanoyl-ACP:malonyl-[acyl-carrier-protein] C-acyltransferase (decarboxylating) | Malonyl-acyl-carrierprotein- + 8-methyl-decanoyl-ACP => CO2 + ACP + 10-methyl-3-oxo-dodecanoyl-ACP | cytosol_0 | 2.3.1.0 | fig|205918.64.peg.1664 and fig|205918.64.peg.3531 | -
rxn05372_c0: 10-methyl-3-oxo-dodecanoyl-ACP:NADP+ oxidoreductase | NADPH + H+ + 10-methyl-3-oxo-dodecanoyl-ACP <=> NADP + 10-methyl-3-hydroxy-dodecanoyl-ACP | cytosol_0 | 1.1.1.0 | fig|205918.64.peg.4155 or fig|205918.64.peg.653 or fig|205918.64.peg.3606 or fig|205918.64.peg.4010 or fig|205918.64.peg.1662 or fig|205918.64.peg.2521 or fig|205918.64.peg.3605 or fig|205918.64.peg.2486 | -
rxn05373_c0: 10-methyl-3-hydroxy-dodecanoyl-ACP hydro-lyase | 10-methyl-3-hydroxy-dodecanoyl-ACP => 10-methyl-trans-dodec-2-enoyl-ACP + H2O | cytosol_0 | 4.2.1.0 | unknown gene | -
rxn05374_c0: 10-methyl-trans-dodec-2-enoyl-ACP:NADP+ oxidoreductase (A-specific) | NADPH + H+ + 10-methyl-trans-dodec-2-enoyl-ACP => NADP + 10-methyl-dodecanoyl-ACP | cytosol_0 | 1.3.1.0 | fig|205918.64.peg.5016 | -
rxn05375_c0: 10-methyl-dodecanoyl-ACP:malonyl-[acyl-carrier-protein] C-acyltransferase (decarboxylating) | Malonyl-acyl-carrierprotein- + 10-methyl-dodecanoyl-ACP => CO2 + ACP + 12-methyl-3-oxo-tetra-decanoyl-ACP | cytosol_0 | 2.3.1.0 | fig|205918.64.peg.3531 and fig|205918.64.peg.1664 | -
rxn05376_c0: 12-methyl-3-oxo-tetra-decanoyl-ACP:NADP+ oxidoreductase | NADPH + H+ + 12-methyl-3-oxo-tetra-decanoyl-ACP <=> NADP + 12-methyl-3-hydroxy-tetra-decanoyl-ACP | cytosol_0 | 1.1.1.0 | fig|205918.64.peg.3605 or fig|205918.64.peg.2486 or fig|205918.64.peg.2521 or fig|205918.64.peg.1662 or fig|205918.64.peg.3606 or fig|205918.64.peg.4010 or fig|205918.64.peg.4155 or fig|205918.64.peg.653 | -
rxn05377_c0: 12-methyl-3-hydroxy-tetra-decanoyl-ACP hydro-lyase | 12-methyl-3-hydroxy-tetra-decanoyl-ACP => H2O + 12-methyl-trans-tetra-dec-2-enoyl-ACP | cytosol_0 | 4.2.1.0 | unknown gene | -
rxn05437_c0: 12-methyl-trans-tetra-dec-2-enoyl-ACP:NAD+ oxidoreductase (A-specific) | NADH + H+ + 12-methyl-trans-tetra-dec-2-enoyl-ACP => NAD + 12-methyl-tetra-decanoyl-ACP | cytosol_0 | 1.3.1.0 | fig|205918.64.peg.1769 | -
rxn05379_c0: 12-methyl-tetra-decanoyl-ACP:malonyl-[acyl-carrier-protein] C-acyltransferase (decarboxylating) | Malonyl-acyl-carrierprotein- + 12-methyl-tetra-decanoyl-ACP => CO2 + ACP + 14-methyl-3-oxo-hexa-decanoyl-ACP | cytosol_0 | 2.3.1.0 | fig|205918.64.peg.3531 and fig|205918.64.peg.1664 | -
rxn05380_c0: 14-methyl-3-oxo-hexa-decanoyl-ACP:NADP+ oxidoreductase | NADPH + H+ + 14-methyl-3-oxo-hexa-decanoyl-ACP <=> NADP + 14-methyl-3-hydroxy-hexa-decanoyl-ACP | cytosol_0 | 1.1.1.0 | fig|205918.64.peg.4155 or fig|205918.64.peg.653 or fig|205918.64.peg.3605 or fig|205918.64.peg.2486 or fig|205918.64.peg.2521 or fig|205918.64.peg.1662 or fig|205918.64.peg.3606 or fig|205918.64.peg.4010 | -
rxn05381_c0: 14-methyl-3-hydroxy-hexa-decanoyl-ACP hydro-lyase | 14-methyl-3-hydroxy-hexa-decanoyl-ACP => 14-methyl-trans-hexa-dec-2-enoyl-ACP + H2O | cytosol_0 | 4.2.1.0 | unknown gene | -
rxn05382_c0: 14-methyl-trans-hexa-dec-2-enoyl-ACP:NADP+ oxidoreductase (A-specific) | NADPH + H+ + 14-methyl-trans-hexa-dec-2-enoyl-ACP => NADP + 14-methyl-hexa-decanoyl-ACP | cytosol_0 | 1.3.1.0 | fig|205918.64.peg.5016 | -
rxn05438_c0: 14-methyl-trans-hexa-dec-2-enoyl-ACP:NAD+ oxidoreductase (A-specific) | NADH + H+ + 14-methyl-trans-hexa-dec-2-enoyl-ACP => NAD + 14-methyl-hexa-decanoyl-ACP | cytosol_0 | 1.3.1.0 | fig|205918.64.peg.1769 | -
rxn05378_c0: 12-methyl-trans-tetra-dec-2-enoyl-ACP:NADP+ oxidoreductase (A-specific) | NADPH + H+ + 12-methyl-trans-tetra-dec-2-enoyl-ACP => NADP + 12-methyl-tetra-decanoyl-ACP | cytosol_0 | 1.3.1.0 | fig|205918.64.peg.5016 | -
rxn05436_c0: 10-methyl-trans-dodec-2-enoyl-ACP:NAD+ oxidoreductase (A-specific) | NADH + H+ + 10-methyl-trans-dodec-2-enoyl-ACP => NAD + 10-methyl-dodecanoyl-ACP | cytosol_0 | 1.3.1.0 | fig|205918.64.peg.1769 | -
rxn05370_c0: 8-methyl-trans-dec-2-enoyl-ACP:NADP+ oxidoreductase (A-specific) | NADPH + H+ + 8-methyl-trans-dec-2-enoyl-ACP => NADP + 8-methyl-decanoyl-ACP | cytosol_0 | 1.3.1.0 | fig|205918.64.peg.5016 | -
rxn05413_c0: 4-methyl-pentanoyl-ACP:malonyl-[acyl-carrier-protein] C-acyltransferase (decarboxylating) | Malonyl-acyl-carrierprotein- + 4-methyl-pentanoyl-ACP => CO2 + ACP + 6-methyl-3-oxo-heptanoyl-ACP | cytosol_0 | 2.3.1.0 | fig|205918.64.peg.3531 and fig|205918.64.peg.1664 | -
rxn05414_c0: 6-methyl-3-oxo-heptanoyl-ACP:NADP+ oxidoreductase | NADPH + H+ + 6-methyl-3-oxo-heptanoyl-ACP <=> NADP + 6-methyl-3-hydroxy-heptanoyl-ACP | cytosol_0 | 1.1.1.0 | fig|205918.64.peg.4155 or fig|205918.64.peg.653 or fig|205918.64.peg.3606 or fig|205918.64.peg.4010 or fig|205918.64.peg.1662 or fig|205918.64.peg.2521 or fig|205918.64.peg.3605 or fig|205918.64.peg.2486 | -
rxn05417_c0: 6-methyl-heptanoyl-ACP:malonyl-[acyl-carrier-protein] C-acyltransferase (decarboxylating) | Malonyl-acyl-carrierprotein- + 6-methyl-heptanoyl-ACP => CO2 + ACP + 8-methyl-3-oxo-nonanoyl-ACP | cytosol_0 | 2.3.1.0 | fig|205918.64.peg.1664 and fig|205918.64.peg.3531 | -
rxn05418_c0: 8-methyl-3-oxo-nonanoyl-ACP:NADP+ oxidoreductase | NADPH + H+ + 8-methyl-3-oxo-nonanoyl-ACP <=> NADP + 8-methyl-3-hydroxy-nonanoyl-ACP | cytosol_0 | 1.1.1.0 | fig|205918.64.peg.3606 or fig|205918.64.peg.4010 or fig|205918.64.peg.1662 or fig|205918.64.peg.2521 or fig|205918.64.peg.3605 or fig|205918.64.peg.2486 or fig|205918.64.peg.653 or fig|205918.64.peg.4155 | -
rxn05429_c0: 12-methyl-tridecanoyl-ACP:malonyl-[acyl-carrier-protein] C-acyltransferase (decarboxylating) | Malonyl-acyl-carrierprotein- + 12-methyl-tridecanoyl-ACP => CO2 + ACP + 14-methyl-3-oxo-pentadecanoyl-ACP | cytosol_0 | 2.3.1.0 | fig|205918.64.peg.3531 and fig|205918.64.peg.1664 | -
rxn05430_c0: 14-methyl-3-oxo-pentadecanoyl-ACP:NADP+ oxidoreductase | NADPH + H+ + 14-methyl-3-oxo-pentadecanoyl-ACP <=> NADP + 14-methyl-3-hydroxy-pentadecanoyl-ACP | cytosol_0 | 1.1.1.0 | fig|205918.64.peg.4155 or fig|205918.64.peg.653 or fig|205918.64.peg.2521 or fig|205918.64.peg.2486 or fig|205918.64.peg.3605 or fig|205918.64.peg.4010 or fig|205918.64.peg.3606 or fig|205918.64.peg.1662 | -
rxn05388_c0: 5-methyl-hexanoyl-ACP:malonyl-[acyl-carrier-protein] C-acyltransferase (decarboxylating) | Malonyl-acyl-carrierprotein- + 5-methyl-hexanoyl-ACP => CO2 + ACP + 7-methyl-3-oxo-octanoyl-ACP | cytosol_0 | 2.3.1.0 | fig|205918.64.peg.3531 and fig|205918.64.peg.1664 | -
rxn05389_c0: 7-methyl-3-oxo-octanoyl-ACP:NADP+ oxidoreductase | NADPH + H+ + 7-methyl-3-oxo-octanoyl-ACP <=> NADP + 7-methyl-3-hydroxy-octanoyl-ACP | cytosol_0 | 1.1.1.0 | fig|205918.64.peg.3605 or fig|205918.64.peg.2486 or fig|205918.64.peg.2521 or fig|205918.64.peg.1662 or fig|205918.64.peg.3606 or fig|205918.64.peg.4010 or fig|205918.64.peg.653 or fig|205918.64.peg.4155 | -
rxn05390_c0: 7-methyl-3-hydroxy-octanoyl-ACP hydro-lyase | 7-methyl-3-hydroxy-octanoyl-ACP => H2O + 7-methyl-trans-oct-2-enoyl-ACP | cytosol_0 | 4.2.1.0 | unknown gene | -
rxn05440_c0: 7-methyl-trans-oct-2-enoyl-ACP:NAD+ oxidoreductase (A-specific) | NADH + H+ + 7-methyl-trans-oct-2-enoyl-ACP => NAD + 7-methyl-octanoyl-ACP | cytosol_0 | 1.3.1.0 | fig|205918.64.peg.1769 | -
rxn05391_c0: 7-methyl-trans-oct-2-enoyl-ACP:NADP+ oxidoreductase (A-specific) | NADPH + H+ + 7-methyl-trans-oct-2-enoyl-ACP => NADP + 7-methyl-octanoyl-ACP | cytosol_0 | 1.3.1.0 | fig|205918.64.peg.5016 | -
rxn05363_c0: 4-methyl-hexanoyl-ACP:malonyl-[acyl-carrier-protein] C-acyltransferase (decarboxylating) | Malonyl-acyl-carrierprotein- + 4-methyl-hexanoyl-ACP => CO2 + ACP + 6-methyl-3-oxo-octanoyl-ACP | cytosol_0 | 2.3.1.0 | fig|205918.64.peg.1664 and fig|205918.64.peg.3531 | -
rxn05364_c0: 6-methyl-3-oxo-octanoyl-ACP:NADP+ oxidoreductase | NADPH + H+ + 6-methyl-3-oxo-octanoyl-ACP <=> NADP + 6-methyl-3-hydroxy-octanoyl-ACP | cytosol_0 | 1.1.1.0 | fig|205918.64.peg.653 or fig|205918.64.peg.4155 or fig|205918.64.peg.4010 or fig|205918.64.peg.3606 or fig|205918.64.peg.1662 or fig|205918.64.peg.2521 or fig|205918.64.peg.2486 or fig|205918.64.peg.3605 | -
rxn05365_c0: 6-methyl-3-hydroxy-octanoyl-ACP hydro-lyase | 6-methyl-3-hydroxy-octanoyl-ACP => H2O + 6-methyl-trans-oct-2-enoyl-ACP | cytosol_0 | 4.2.1.0 | unknown gene | -
rxn05434_c0: 6-methyl-trans-oct-2-enoyl-ACP:NAD+ oxidoreductase (A-specific) | NADH + H+ + 6-methyl-trans-oct-2-enoyl-ACP => NAD + 6-methyl-octanoyl-ACP | cytosol_0 | 1.3.1.0 | fig|205918.64.peg.1769 | -
rxn05366_c0: 6-methyl-trans-oct-2-enoyl-ACP:NADP+ oxidoreductase (A-specific) | NADPH + H+ + 6-methyl-trans-oct-2-enoyl-ACP => NADP + 6-methyl-octanoyl-ACP | cytosol_0 | 1.3.1.0 | fig|205918.64.peg.5016 | -
rxn05460_c0: 3-Oxooctodecanoyl-ACP:malonyl-[acyl-carrier-protein] C-acyltransferase (decarboxylating) | hexadecanoyl-acp + Malonyl-acyl-carrierprotein- => CO2 + ACP + 3-Oxooctodecanoyl-ACP | cytosol_0 | 2.3.1.0 | fig|205918.64.peg.3531 and fig|205918.64.peg.1664 | -
rxn05461_c0: 3-Hydroxyoctodecanoyl-ACP:NADP+ oxidoreductase | NADPH + H+ + 3-Oxooctodecanoyl-ACP <=> NADP + 3-Hydroxyoctodecanoyl-ACP | cytosol_0 | 1.1.1.0 | fig|205918.64.peg.1662 or fig|205918.64.peg.3606 or fig|205918.64.peg.4010 or fig|205918.64.peg.3605 or fig|205918.64.peg.2486 or fig|205918.64.peg.2521 or fig|205918.64.peg.4155 or fig|205918.64.peg.653 | -
rxn05421_c0: 8-methyl-nonanoyl-ACP:malonyl-[acyl-carrier-protein] C-acyltransferase (decarboxylating) | Malonyl-acyl-carrierprotein- + 8-methyl-nonanoyl-ACP => CO2 + ACP + 10-methyl-3-oxo-undecanoyl-ACP | cytosol_0 | 2.3.1.0 | fig|205918.64.peg.1664 and fig|205918.64.peg.3531 | -
rxn05422_c0: 10-methyl-3-oxo-undecanoyl-ACP:NADP+ oxidoreductase | NADPH + H+ + 10-methyl-3-oxo-undecanoyl-ACP <=> NADP + 10-methyl-3-hydroxy-undecanoyl-ACP | cytosol_0 | 1.1.1.0 | fig|205918.64.peg.4155 or fig|205918.64.peg.653 or fig|205918.64.peg.4010 or fig|205918.64.peg.3606 or fig|205918.64.peg.1662 or fig|205918.64.peg.2521 or fig|205918.64.peg.2486 or fig|205918.64.peg.3605 | -
rxn05425_c0: 10-methyl-undecanoyl-ACP:malonyl-[acyl-carrier-protein] C-acyltransferase (decarboxylating) | Malonyl-acyl-carrierprotein- + 10-methyl-undecanoyl-ACP => CO2 + ACP + 12-methyl-3-oxo-tridecanoyl-ACP | cytosol_0 | 2.3.1.0 | fig|205918.64.peg.3531 and fig|205918.64.peg.1664 | -
rxn05426_c0: 12-methyl-3-oxo-tridecanoyl-ACP:NADP+ oxidoreductase | NADPH + H+ + 12-methyl-3-oxo-tridecanoyl-ACP <=> NADP + 12-methyl-3-hydroxy-tridecanoyl-ACP | cytosol_0 | 1.1.1.0 | fig|205918.64.peg.653 or fig|205918.64.peg.4155 or fig|205918.64.peg.2521 or fig|205918.64.peg.2486 or fig|205918.64.peg.3605 or fig|205918.64.peg.4010 or fig|205918.64.peg.3606 or fig|205918.64.peg.1662 | -
rxn05385_c0: 5-methyl-3-oxo-hexanoyl-ACP:NADP+ oxidoreductase | NADPH + H+ + 5-methyl-3-oxo-hexanoyl-ACP <=> NADP + 5-methyl-3-hydroxy-hexanoyl-ACP | cytosol_0 | 1.1.1.0 | fig|205918.64.peg.653 or fig|205918.64.peg.4155 or fig|205918.64.peg.2486 or fig|205918.64.peg.3605 or fig|205918.64.peg.2521 or fig|205918.64.peg.1662 or fig|205918.64.peg.4010 or fig|205918.64.peg.3606 | -
rxn05386_c0: 5-methyl-3-hydroxy-hexanoyl-ACP hydro-lyase | 5-methyl-3-hydroxy-hexanoyl-ACP => H2O + 5-methyl-trans-hex-2-enoyl-ACP | cytosol_0 | 4.2.1.0 | unknown gene | -
rxn05387_c0: 5-methyl-trans-hex-2-enoyl-ACP:NADP+ oxidoreductase (A-specific) | NADPH + H+ + 5-methyl-trans-hex-2-enoyl-ACP => NADP + 5-methyl-hexanoyl-ACP | cytosol_0 | 1.3.1.0 | fig|205918.64.peg.5016 | -
rxn05439_c0: 5-methyl-trans-hex-2-enoyl-ACP:NAD+ oxidoreductase (A-specific) | NADH + H+ + 5-methyl-trans-hex-2-enoyl-ACP => NAD + 5-methyl-hexanoyl-ACP | cytosol_0 | 1.3.1.0 | fig|205918.64.peg.1769 | -
rxn05410_c0: 4-methyl-3-oxo-pentanoyl-ACP:NADP+ oxidoreductase | NADPH + H+ + 4-methyl-3-oxo-pentanoyl-ACP <=> NADP + 4-methyl-3-hydroxy-pentanoyl-ACP | cytosol_0 | 1.1.1.0 | fig|205918.64.peg.3606 or fig|205918.64.peg.4010 or fig|205918.64.peg.1662 or fig|205918.64.peg.2521 or fig|205918.64.peg.3605 or fig|205918.64.peg.2486 or fig|205918.64.peg.4155 or fig|205918.64.peg.653 | -
rxn05360_c0: 4-methyl-3-oxo-hexanoyl-ACP:NADP+ oxidoreductase | NADPH + H+ + 4-methyl-3-oxo-hexanoyl-ACP <=> NADP + 4-methyl-3-hydroxy-hexanoyl-ACP | cytosol_0 | 1.1.1.0 | fig|205918.64.peg.1662 or fig|205918.64.peg.3606 or fig|205918.64.peg.4010 or fig|205918.64.peg.3605 or fig|205918.64.peg.2486 or fig|205918.64.peg.2521 or fig|205918.64.peg.4155 or fig|205918.64.peg.653 | -
rxn05361_c0: 4-methyl-3-hydroxy-hexanoyl-ACP hydro-lyase | 4-methyl-3-hydroxy-hexanoyl-ACP => 4-methyl-trans-hex-2-enoyl-ACP + H2O | cytosol_0 | 4.2.1.0 | unknown gene | -
rxn05362_c0: 4-methyl-trans-hex-2-enoyl-ACP:NADP+ oxidoreductase (A-specific) | NADPH + H+ + 4-methyl-trans-hex-2-enoyl-ACP => NADP + 4-methyl-hexanoyl-ACP | cytosol_0 | 1.3.1.0 | fig|205918.64.peg.5016 | -
rxn05433_c0: 4-methyl-trans-hex-2-enoyl-ACP:NAD+ oxidoreductase (A-specific) | NADH + H+ + 4-methyl-trans-hex-2-enoyl-ACP => NAD + 4-methyl-hexanoyl-ACP | cytosol_0 | 1.3.1.0 | fig|205918.64.peg.1769 | -
rxn10311_c0: anteisoheptadecanoyl-lipoteichoic acid synthesis (n=24), linked, N-acetylglucosamine substituted | 24 UDP-N-acetylglucosamine + Anteisoheptadecanoyllipoteichoic acid (n=24), linked, unsubstituted <=> 24 UDP + Anteisoheptadecanoyllipoteichoic acid (n=24), linked, N-acetyl-D-glucosamine | cytosol_0 | 2.7.8.- | fig|205918.64.peg.3708 | -
rxn05063_c0: carbamate hydro-lyase | H2O + Cyanate => Carbamate | cytosol_0 | 4.2.1.104 | fig|205918.64.peg.3548 | -
rxn13783_c0: DNA replication | => DNA replication | cytosol_0 | - | fig|205918.64.peg.562 and unknown gene and fig|205918.64.peg.3343 and fig|205918.64.peg.398 and fig|205918.64.peg.4732 and fig|205918.64.peg.3651 and fig|205918.64.peg.2 and fig|205918.64.peg.3719 and unknown gene and fig|205918.64.peg.4448 and fig|205918.64.peg.559 and fig|205918.64.peg.1846 and fig|205918.64.peg.5153 and unknown gene and fig|205918.64.peg.1 and fig|205918.64.peg.4 and (fig|205918.64.peg.1375 or fig|205918.64.peg.4393) and fig|205918.64.peg.4611 and unknown gene and (fig|205918.64.peg.1839 or fig|205918.64.peg.4887) and fig|205918.64.peg.1668 and fig|205918.64.peg.3652 and fig|205918.64.peg.1837 | -
rxn03046_c0: ATP:guanidinoethyyl-methyl-phosphate phosphotransferase | ATP + Guanidinoethyl methyl phosphate <=> ADP + H+ + N'-Phosphoguanidinoethyl methyl phosphate | cytosol_0 | 2.7.3.7 | fig|205918.64.peg.294 | -
rxn09240_c0: Sulfate adenyltransferase | H2O + ATP + GTP + Sulfate <=> Phosphate + PPi + GDP + H+ + APS | cytosol_0 | - | fig|205918.64.peg.4206 and fig|205918.64.peg.4208 | -
rxn05256_c0: AMP sulfite thioredoxin disulfide oxidoreductaseadenosine 5 phosphosulfate forming | APS + trdrd => AMP + H+ + Sulfite + trdox | cytosol_0 | 1.8.4.10 | fig|205918.64.peg.2092 and fig|205918.64.peg.2092 | -
rxn07438_c0: peptide-methionine:thioredoxin-disulfide S-oxidoreductase | H2O + trdox + Peptide-L-methionine <=> trdrd + Peptide-L-methionine (R)-S-oxide | cytosol_0 | 1.8.4.12 | fig|205918.64.peg.3683 | -
rxn05733_c0: O3 acetyl L serine thiosulfate 2 amino 2 carboxyethyltransferase reducing L cysteine forming | H2S2O3 + O-Acetyl-L-serine + trdrd => Acetate + H+ + Sulfite + L-Cysteine + trdox | cytosol_0 | 2.5.1.47, 2.5.1.49 | fig|205918.64.peg.1597 or fig|205918.64.peg.3772 or fig|205918.64.peg.4415 | -
rxn09296_c0: hydrogen peroxide reductase (thioredoxin) | H2O2 + trdrd => 2 H2O + trdox | cytosol_0 | 1.11.1.- | fig|205918.64.peg.301 or fig|205918.64.peg.3729 | -
rxn02898_c0: O-Succinylbenzoyl-CoA 1,4-dihydroxy-2-naphthoate-lyase | Succinylbenzoyl-CoA => CoA + 1-4-Dihydroxy-2-naphthoate | cytosol_0 | 4.1.3.36 | fig|205918.64.peg.2504 | -
rxn06208_c0: N-Acyl-D-glucosamine 2-epimerase | N-Acyl-D-glucosamine <=> N-Acyl-D-mannosamine | cytosol_0 | 5.1.3.8 | fig|205918.64.peg.3592 | -
rxn06488_c0: Deoxylimonate A-ring-lactonohydrolase | H2O + Deoxylimonate <=> H+ + Deoxylimononic acid D-ring-lactone | cytosol_0 | 3.1.1.46 | fig|205918.64.peg.4951 or fig|205918.64.peg.3161 | -
rxn03506_c0: Methylenediurea aminohydrolase | H2O + Methylenediurea <=> NH3 + N-(Carboxyaminomethyl)urea | cytosol_0 | 3.5.3.21 | fig|205918.64.peg.1827 | -
rxn03507_c0: N-(Carboxyaminomethyl)urea aminohydrolase | 2 H+ + N-(Carboxyaminomethyl)urea <=> CO2 + N-(Aminomethyl)urea | cytosol_0 | 3.5.3.21 | fig|205918.64.peg.1827 | -
rxn10126_c0: succinate dehyrdogenase | FADH2 + Ubiquinone-8 => FAD + H+ + Ubiquinol-8 | cytosol_0 | - | (fig|205918.64.peg.2021 and fig|205918.64.peg.2022) or fig|205918.64.peg.2019 or fig|205918.64.peg.2020 | -
rxn03463_c0: rxn03463 | CMP-N-acetylneuraminate + GT1a <=> CMP + H+ + GQ1 | cytosol_0 | 2.4.99.8 | fig|205918.64.peg.613 or fig|205918.64.peg.709 | -
rxn03465_c0: Acylneuraminyl hydrolase | Neu5Ac + GT1b <=> H2O + GQ1 | cytosol_0 | 3.2.1.18 | fig|205918.64.peg.3076 or fig|205918.64.peg.3199 | -
rxn05814_c0: ATP:nucleoside-phosphate phosphotransferase | ATP + Nucleoside phosphate <=> ADP + NDP | cytosol_0 | 2.7.4.4 | fig|205918.64.peg.2284 or fig|205918.64.peg.207 | -
rxn06056_c0: RCH2NH2:oxygen oxidoreductase(deaminating)(flavin-containing) | H2O + O2 + H+ + RCH2NH2 <=> NH3 + H2O2 + RCHO | cytosol_0 | 1.4.3.21, 1.4.3.4 | fig|205918.64.peg.456 | -
rxn03015_c0: thiomorpholine-3-carboxylate:NADP+ 5,6-oxidoreductase | NADP + Thiomorpholine 3-carboxylate <=> NADPH + H+ + 3,4-Dehydrothiomorpholine-3-carboxylate | cytosol_0 | 1.5.1.25 | fig|205918.64.peg.3283 | -
rxn03014_c0: thiomorpholine-3-carboxylate:NAD+ 5,6-oxidoreductase | NAD + Thiomorpholine 3-carboxylate <=> NADH + H+ + 3,4-Dehydrothiomorpholine-3-carboxylate | cytosol_0 | 1.5.1.25 | fig|205918.64.peg.3283 | -
rxn08471_c0: FMNH2-dependent monooxygenase (sulfoacetate) | O2 + FMNH2 + Sulfoacetate => H2O + Glyoxalate + FMN + H+ + Sulfite | cytosol_0 | - | fig|205918.64.peg.3667 or fig|205918.64.peg.3299 | -
rxn05293_c0: 2C methyl D erythritol 2 4 cyclodiphosphate dehydratase | NADH + H+ + 2-C-methyl-D-erythritol2-4-cyclodiphosphate => H2O + NAD + 1-Hydroxy-2-methyl-2-butenyl 4-diphosphate | cytosol_0 | - | fig|205918.64.peg.1260 | -
rxn02687_c0: rxn02687 | NAD + (R)-Mandelate <=> NADH + H+ + Benzoylformate | cytosol_0 | 1.1.1.379, 1.2.1.- | fig|205918.64.peg.1675 or fig|205918.64.peg.2001 or fig|205918.64.peg.3914 | -
rxn05432_c0: 14-methyl-trans-pentadec-2-enoyl-ACP:NADP+ oxidoreductase (A-specific) | NADPH + H+ + 14-methyl-trans-pentadec-2-enoyl-ACP => NADP + 14-methyl-pentadecanoyl-ACP | cytosol_0 | 1.3.1.0 | fig|205918.64.peg.5016 | -
rxn08521_c0: reduced riboflavin NAD plus oxidoreductase | NADH + 2 H+ + Riboflavin <=> NAD + Reduced riboflavin | cytosol_0 | 1.5.1.30, 1.5.1.41 | fig|205918.64.peg.2249 or fig|205918.64.peg.1759 | -
rxn05424_c0: 10-methyl-trans-undec-2-enoyl-ACP:NADP+ oxidoreductase (A-specific) | NADPH + H+ + 10-methyl-trans-undec-2-enoyl-ACP => NADP + 10-methyl-undecanoyl-ACP | cytosol_0 | 1.3.1.0 | fig|205918.64.peg.5016 | -
rxn10060_c0: NAD kinase (dTTP) | NAD + TTP <=> NADP + H+ + dTDP | cytosol_0 | 2.7.1.23 | fig|205918.64.peg.1700 | -
rxn10307_c0: palmitoyl-lipoteichoic acid synthesis (n=24), linked, N-acetylglucosamine substituted | 24 UDP-N-acetylglucosamine + Palmitoyllipoteichoic acid (n=24), linked, unsubstituted <=> 24 UDP + Palmitoyllipoteichoic acid (n=24), linked, N-acetyl-D-glucosamine | cytosol_0 | 2.7.8.- | fig|205918.64.peg.3708 | -
rxn12638_c0: methionyl aminopeptidase | H2O + gly-pro-L => Glycine + L-Proline | cytosol_0 | - | (fig|205918.64.peg.1359 or fig|205918.64.peg.2166) or fig|205918.64.peg.1101 or fig|205918.64.peg.1705 | -
rxn05248_c0: FACOAL150(anteiso) | ATP + CoA + fa4 => PPi + AMP + fa4coa | cytosol_0 | 6.2.1.3 | fig|205918.64.peg.332 or fig|205918.64.peg.754 or fig|205918.64.peg.3909 or fig|205918.64.peg.3908 | -
rxn05420_c0: 8-methyl-trans-non-2-enoyl-ACP:NADP+ oxidoreductase (A-specific) | NADPH + H+ + 8-methyl-trans-non-2-enoyl-ACP => NADP + 8-methyl-nonanoyl-ACP | cytosol_0 | 1.3.1.0 | fig|205918.64.peg.5016 | -
rxn11545_c0: Precorrin 3A + Oxygen <=> Precorrin 3B | 0.5 O2 + H+ + Precorrin 3A <=> Precorrin 3B | cytosol_0 | - | fig|205918.64.peg.4513 | -
rxn08792_c0: lactate oxidation | L-Lactate + Ubiquinone-8 => Pyruvate + Ubiquinol-8 | cytosol_0 | 1.1.2.3 | fig|205918.64.peg.917 | -
rxn01599_c0: (1-Hydroxycyclohexan-1-yl)acetyl-CoA cyclohexanone-lyase | (1-Hydroxycyclohexan-1-yl)acetyl-CoA <=> Acetyl-CoA + H+ + Cyclohexanone | cytosol_0 | 4.1.3.35 | fig|205918.64.peg.3114 | -
rxn06673_c0: Acetyl-CoA:carbon-dioxide ligase (ADP-forming) | Acetyl-CoA + Carboxybiotin-carboxyl-carrier protein => Malonyl-CoA + Holo-[carboxylase] | cytosol_0 | 6.4.1.2 | fig|205918.64.peg.1376 and fig|205918.64.peg.1679 | -
rxn00730_c0: Malonyl-CoA:anthranilate N-malonyltransferase | Malonyl-CoA + Anthranilate <=> CoA + N-Malonylanthranilate | cytosol_0 | 2.3.1.113 | fig|205918.64.peg.1353 | -
rxn06672_c0: biotin-carboxyl-carrier-protein:carbon-dioxide ligase (ADP-forming) | ATP + H2CO3 + Holo-[carboxylase] <=> ADP + Phosphate + H+ + Carboxybiotin-carboxyl-carrier protein | cytosol_0 | 6.3.4.14 | fig|205918.64.peg.4496 and fig|205918.64.peg.4658 and fig|205918.64.peg.4658 and fig|205918.64.peg.4497 | -
rxn02199_c0: Acetyl-CoA:chloramphenicol O3-acetyltransferase | Acetyl-CoA + Chloramphenicol <=> CoA + Chloramphenicol 3-acetate | cytosol_0 | 2.3.1.28 | fig|205918.64.peg.2675 or fig|205918.64.peg.477 | -
rxn01804_c0: Citramalyl-CoA hydro-lyase | Citramalyl-CoA <=> H2O + Itaconyl-CoA | cytosol_0 | 4.2.1.56 | fig|205918.64.peg.2004 | -
rxn05416_c0: 6-methyl-trans-hept-2-enoyl-ACP:NADP+ oxidoreductase (A-specific) | NADPH + H+ + 6-methyl-trans-hept-2-enoyl-ACP => NADP + 6-methyl-heptanoyl-ACP | cytosol_0 | 1.3.1.0 | fig|205918.64.peg.5016 | -